# Sulfur cycle - Thermosphaera chiliense
KEGG pathway tcs01320
Organism: Thermosphaera chiliense (Prokaryotes > Archaea > Thermoproteota > Thermosphaera)
Genes are placed on KEGG's reference pathway by orthology. The organism may not use every step.
Only part of this genome's gene assignments is listed here.
Class: Pathway map

[Reactions]
* 3'-Phosphoadenylyl sulfate => Sulfite. Thioredoxin + 3'-Phosphoadenylyl sulfate <=> Thioredoxin disulfide + Sulfite + Adenosine 3',5'-bisphosphate (R02021, EC 1.8.4.8). Catalysed by phosphoadenosine phosphosulfate reductase: IMZ38_01950.
